Reactions with no subsystem in an organism or community that the file does not name (part 1 of 4)
Subsystem of unknown_taxon_SEED_model (freiburgermsu/CommScores), a genome-scale metabolic model of an organism or community that the file does not name. It holds 398 reactions and 561 genes.

1. FACOAL160(ISO) (rxn05250_c0), EC 6.2.1.3
   ATP + CoA + fa6 -> PPi + AMP + fa6coa  (cytosol)
   Genes: CF_S4_assembly.RAST.CDS.4454 or CF_S4_assembly.RAST.CDS.4454_mRNA

2. isohexadecanoyl-glycerol-3-phosphate O-acyltransferase (rxn10210_c0), EC 2.3.1.15
   Glycerol-3-phosphate + fa6coa -> CoA + 1-isohexadecanoyl-sn-glycerol 3-phosphate  (cytosol)
   Genes: CF_S4_assembly.RAST.CDS.3656 or CF_S4_assembly.RAST.CDS.3656_mRNA

3. Acyl carrier protein acetyltransferase (rxn05457_c0)
   CoA + Myristoyl-ACP <-> Myristoyl-CoA + ACP  (cytosol)
   Genes: CF_S4_assembly.RAST.CDS.1475 or CF_S4_assembly.RAST.CDS.1475_mRNA or CF_S4_assembly.RAST.CDS.843 or CF_S4_assembly.RAST.CDS.843_mRNA

4. myristoyl CoA hydrolase (rxn08441_c0), EC 3.1.2.2
   H2O + Myristoyl-CoA -> CoA + H+ + Myristic acid  (cytosol)
   Genes: CF_S4_assembly.RAST.CDS.1156 or CF_S4_assembly.RAST.CDS.1156_mRNA

5. Lysophospholipase L2 (2-acylglycerophosphoethanolamine, n-C14:0) (rxn08839_c0), EC 3.1.1.5
   H2O + 2-Acyl-sn-glycero-3-phosphoethanolamine tetradecanoyl <-> H+ + Glycerophosphoethanolamine + Myristic acid  (cytosol)
   Genes: CF_S4_assembly.RAST.CDS.4000 or CF_S4_assembly.RAST.CDS.4000_mRNA

6. Lysophospholipase L1 (2-acylglycerophosphoethanolamine, n-C16:1) (periplasm) (rxn08807_c0), EC 3.1.1.5
   H2O + 1-Acyl-sn-glycero-3-phosphoethanolamine hexadec-9-enoyl <-> H+ + Glycerophosphoethanolamine + hexadecenoate  (cytosol)
   Genes: CF_S4_assembly.RAST.CDS.4000 or CF_S4_assembly.RAST.CDS.4000_mRNA

7. Lysophospholipase L2 (2-acylglycerophosphoethanolamine, n-C12:0) (rxn08838_c0), EC 3.1.1.5
   H2O + 2-Acyl-sn-glycero-3-phosphoethanolamine dodecanoyl <-> H+ + Glycerophosphoethanolamine + ddca  (cytosol)
   Genes: CF_S4_assembly.RAST.CDS.4000 or CF_S4_assembly.RAST.CDS.4000_mRNA

8. Lysophospholipase L1 (2-acylglycerophosphoethanolamine, n-C18:1) (periplasm) (rxn08809_c0), EC 3.1.1.5
   H2O + L-2-Lysophosphatidylethanolamine <-> H+ + Glycerophosphoethanolamine + octadecenoate  (cytosol)
   Genes: CF_S4_assembly.RAST.CDS.4000 or CF_S4_assembly.RAST.CDS.4000_mRNA

9. Lysophospholipase L2 (2-acylglycerophosphoethanolamine, n-C16:0) (rxn08841_c0), EC 3.1.1.5
   H2O + 2-Acyl-sn-glycero-3-phosphoethanolamine (n-C16:0) <-> H+ + Palmitate + Glycerophosphoethanolamine  (cytosol)
   Genes: CF_S4_assembly.RAST.CDS.4000 or CF_S4_assembly.RAST.CDS.4000_mRNA

10. Lysophospholipase L1 (2-acylglycerophosphotidate, n-C16:0) (periplasm) (rxn08799_c0), EC 3.1.1.5
   H2O + 1-hexadecanoyl-sn-glycerol 3-phosphate <-> 2 H+ + Glycerol-3-phosphate + Palmitate  (cytosol)
   Genes: CF_S4_assembly.RAST.CDS.4000 or CF_S4_assembly.RAST.CDS.4000_mRNA

11. isopentadecanoyl-CDPdiacylglycerol:sn-glycerol-3-phosphate 3-phosphatidyltransferase (rxn10262_c0), EC 2.7.8.5
   Glycerol-3-phosphate + CDP-1,2-diisopentadecanoylglycerol <-> CMP + Diisopentadecanoylphosphatidylglycerophosphate  (cytosol)
   Genes: CF_S4_assembly.RAST.CDS.459 or CF_S4_assembly.RAST.CDS.459_mRNA

12. isopentadecanoyl-Phosphatidylglycerophosphate phosphohydrolase (rxn10268_c0), EC 3.1.3.27
   H2O + Diisopentadecanoylphosphatidylglycerophosphate -> Phosphate + H+ + Diisopentadecanoylphosphatidylglycerol  (cytosol)
   Genes: (CF_S4_assembly.RAST.CDS.1116 or CF_S4_assembly.RAST.CDS.1116_mRNA) or (CF_S4_assembly.RAST.CDS.4220 or CF_S4_assembly.RAST.CDS.4220_mRNA)

13. anteisopentadecanoyl-glycerol-3-phosphate O-acyltransferase (rxn10209_c0), EC 2.3.1.15
   Glycerol-3-phosphate + fa4coa -> CoA + 1-anteisopentadecanoyl-sn-glycerol 3-phosphate  (cytosol)
   Genes: CF_S4_assembly.RAST.CDS.3656 or CF_S4_assembly.RAST.CDS.3656_mRNA

14. isoheptadecanoyl-glycerol-3-phosphate O-acyltransferase (rxn10205_c0), EC 2.3.1.15
   Glycerol-3-phosphate + fa11coa -> CoA + 1-isoheptadecanoyl-sn-glycerol 3-phosphate  (cytosol)
   Genes: CF_S4_assembly.RAST.CDS.3656 or CF_S4_assembly.RAST.CDS.3656_mRNA

15. Lysophospholipase L2 (2-acylglycerophosphotidate, n-C12:0) (rxn08817_c0), EC 3.1.1.5
   H2O + 2-dodecanoyl-sn-glycerol 3-phosphate <-> 2 H+ + Glycerol-3-phosphate + ddca  (cytosol)
   Genes: CF_S4_assembly.RAST.CDS.4000 or CF_S4_assembly.RAST.CDS.4000_mRNA

16. Lysophospholipase L1 (2-acylglycerophosphotidate, n-C12:0) (periplasm) (rxn08796_c0), EC 3.1.1.5
   H2O + 1-dodecanoyl-sn-glycerol 3-phosphate <-> H+ + Glycerol-3-phosphate + ddca  (cytosol)
   Genes: CF_S4_assembly.RAST.CDS.4000 or CF_S4_assembly.RAST.CDS.4000_mRNA

17. Lysophospholipase L2 (2-acylglycerophosphotidate, n-C18:1) (rxn08823_c0), EC 3.1.1.5
   H2O + 2-octadec-11-enoyl-sn-glycerol 3-phosphate <-> 2 H+ + Glycerol-3-phosphate + octadecenoate  (cytosol)
   Genes: CF_S4_assembly.RAST.CDS.4000 or CF_S4_assembly.RAST.CDS.4000_mRNA

18. Lysophospholipase L1 (2-acylglycerophosphotidate, n-C18:1) (periplasm) (rxn08802_c0), EC 3.1.1.5
   H2O + 1-octadec-11-enoyl-sn-glycerol 3-phosphate <-> 2 H+ + Glycerol-3-phosphate + octadecenoate  (cytosol)
   Genes: CF_S4_assembly.RAST.CDS.4000 or CF_S4_assembly.RAST.CDS.4000_mRNA

19. anteisopentadecanoyl-CDPdiacylglycerol:sn-glycerol-3-phosphate 3-phosphatidyltransferase (rxn10263_c0), EC 2.7.8.5
   Glycerol-3-phosphate + CDP-1,2-dianteisopentadecanoylglycerol <-> CMP + Dianteisopentadecanoylphosphatidylglycerophosphate  (cytosol)
   Genes: CF_S4_assembly.RAST.CDS.459 or CF_S4_assembly.RAST.CDS.459_mRNA

20. anteisopentadecanoyl-Phosphatidylglycerophosphate phosphohydrolase (rxn10269_c0), EC 3.1.3.27
   H2O + Dianteisopentadecanoylphosphatidylglycerophosphate -> Phosphate + H+ + Dianteisopentadecanoylphosphatidylglycerol  (cytosol)
   Genes: (CF_S4_assembly.RAST.CDS.1116 or CF_S4_assembly.RAST.CDS.1116_mRNA) or (CF_S4_assembly.RAST.CDS.4220 or CF_S4_assembly.RAST.CDS.4220_mRNA)

21. glycerol-3-phosphate acyltransferase (C18:0) (rxn08551_c0), EC 2.3.1.15
   H+ + Glycerol-3-phosphate + Octadecanoyl-ACP -> ACP + 1-octadecanoyl-sn-glycerol 3-phosphate  (cytosol)
   Genes: CF_S4_assembly.RAST.CDS.3656 or CF_S4_assembly.RAST.CDS.3656_mRNA

22. acyl-[acyl-carrier-protein] synthetase  (n-C16:1) (rxn08017_c0), EC 6.2.1.20
   ATP + ACP + hexadecenoate -> PPi + AMP + 2 H+ + Hexadecenoyl-ACP  (cytosol)
   Genes: CF_S4_assembly.RAST.CDS.3248 or ((CF_S4_assembly.RAST.CDS.1473 or CF_S4_assembly.RAST.CDS.1473_mRNA or CF_S4_assembly.RAST.CDS.2109 or CF_S4_assembly.RAST.CDS.2109_mRNA or CF_S4_assembly.RAST.CDS.2110 or CF_S4_assembly.RAST.CDS.2110_mRNA) and CF_S4_assembly.RAST.CDS.3248)

23. glycerol-3-phosphate acyltransferase (C16:1) (rxn08550_c0), EC 2.3.1.15
   2 H+ + Glycerol-3-phosphate + Hexadecenoyl-ACP -> ACP + 1-hexadec-9-enoyl-sn-glycerol 3-phosphate  (cytosol)
   Genes: CF_S4_assembly.RAST.CDS.3656 or CF_S4_assembly.RAST.CDS.3656_mRNA

24. palmitate acyl carrier protein ligase (rxn08016_c0), EC 6.2.1.20
   ATP + Palmitate + ACP -> PPi + AMP + 2 H+ + Palmitoyl-ACP  (cytosol)
   Genes: CF_S4_assembly.RAST.CDS.3248 or CF_S4_assembly.RAST.CDS.3248

25. glycerol-3-phosphate acyltransferase (C16:0) (rxn08549_c0), EC 2.3.1.15
   2 H+ + Glycerol-3-phosphate + Palmitoyl-ACP -> ACP + 1-hexadecanoyl-sn-glycerol 3-phosphate  (cytosol)
   Genes: (CF_S4_assembly.RAST.CDS.3656 or CF_S4_assembly.RAST.CDS.3656_mRNA) or (CF_S4_assembly.RAST.CDS.1473 or CF_S4_assembly.RAST.CDS.1473_mRNA or CF_S4_assembly.RAST.CDS.2109 or CF_S4_assembly.RAST.CDS.2109_mRNA or CF_S4_assembly.RAST.CDS.2110 or CF_S4_assembly.RAST.CDS.2110_mRNA)

26. acyl-[acyl-carrier-protein] synthetase  (n-C8:0) (rxn08022_c0), EC 6.2.1.20, 6.2.1.47
   ATP + octanoate + ACP -> PPi + AMP + H+ + Octanoyl-ACP  (cytosol)
   Genes: CF_S4_assembly.RAST.CDS.3248 or CF_S4_assembly.RAST.CDS.3248

27. laurate acyl carrier protein ligase (rxn08020_c0), EC 6.2.1.20
   ATP + ddca + ACP -> PPi + AMP + H+ + Dodecanoyl-ACP  (cytosol)
   Genes: CF_S4_assembly.RAST.CDS.3248 and (CF_S4_assembly.RAST.CDS.1473 or CF_S4_assembly.RAST.CDS.1473_mRNA or CF_S4_assembly.RAST.CDS.2109 or CF_S4_assembly.RAST.CDS.2109_mRNA or CF_S4_assembly.RAST.CDS.2110 or CF_S4_assembly.RAST.CDS.2110_mRNA) and CF_S4_assembly.RAST.CDS.3248

28. glycerol-3-phosphate acyltransferase (C12:0) (rxn08546_c0), EC 2.3.1.15
   Glycerol-3-phosphate + Dodecanoyl-ACP -> ACP + 1-dodecanoyl-sn-glycerol 3-phosphate  (cytosol)
   Genes: (CF_S4_assembly.RAST.CDS.1473 or CF_S4_assembly.RAST.CDS.1473_mRNA or CF_S4_assembly.RAST.CDS.2109 or CF_S4_assembly.RAST.CDS.2109_mRNA or CF_S4_assembly.RAST.CDS.2110 or CF_S4_assembly.RAST.CDS.2110_mRNA) and (CF_S4_assembly.RAST.CDS.3656 or CF_S4_assembly.RAST.CDS.3656_mRNA)

29. acyl-[acyl-carrier-protein] synthetase  (n-C14:1) (rxn08015_c0), EC 6.2.1.20
   ATP + ACP + tetradecenoate -> PPi + AMP + 2 H+ + Tetradecenoyl-ACP  (cytosol)
   Genes: CF_S4_assembly.RAST.CDS.1473 or CF_S4_assembly.RAST.CDS.1473_mRNA or CF_S4_assembly.RAST.CDS.2109 or CF_S4_assembly.RAST.CDS.2109_mRNA or CF_S4_assembly.RAST.CDS.2110 or CF_S4_assembly.RAST.CDS.2110_mRNA

30. glycerol-3-phosphate acyltransferase (C14:1) (rxn08548_c0), EC 2.3.1.15
   2 H+ + Glycerol-3-phosphate + Tetradecenoyl-ACP -> ACP + 1-tetradec-7-enoyl-sn-glycerol 3-phosphate  (cytosol)
   Genes: (CF_S4_assembly.RAST.CDS.3656 or CF_S4_assembly.RAST.CDS.3656_mRNA) or (CF_S4_assembly.RAST.CDS.1473 or CF_S4_assembly.RAST.CDS.1473_mRNA or CF_S4_assembly.RAST.CDS.2109 or CF_S4_assembly.RAST.CDS.2109_mRNA or CF_S4_assembly.RAST.CDS.2110 or CF_S4_assembly.RAST.CDS.2110_mRNA)

31. GramNegativeBiomass (bio1)
   0.0121667 DNA + 0.544167 Protein + 0.191167 mRNA + 0.00160004 CoA + 0.00160004 ACP + 0.00160004 NAD + 0.00160004 NADP + 0.00160004 K+ + 0.00160004 Mg + 0.00160004 fe3 + 0.00160004 Ca2+ + 0.00160004 Cl- + 0.00160004 Co2+ + 0.00160004 Cu2+ + 0.00160004 FAD + 0.00160004 Fe2+ + 0.00160004 Mn2+ + 0.00160004 Sulfate + 0.00160004 Zn2+ + 0.00160004 Pyridoxal phosphate + 0.00160004 Riboflavin + 0.00160004 S-Adenosyl-L-methionine + 0.00160004 10-Formyltetrahydrofolate + 0.00160004 Tetrahydrofolate + 0.00160004 5-Methyltetrahydrofolate + 0.00160004 GSH + 0.00160004 Heme + 0.00160004 Siroheme + 0.00160004 Spermidine + 0.00160004 Putrescine + 0.00160004 TPP + 0.00160004 Ubiquinone-8 + 0.00160004 2-Demethylmenaquinone 8 + 0.00160004 Menaquinone 8 + 0.00160004 Calomide + 0.0248035 Stearoylcardiolipin (B. subtilis) + 0.0248035 Phosphatidylglycerol dioctadecanoyl + 0.0248035 phosphatidylethanolamine dioctadecanoyl + 0.0320793 Lauroyl-KDO2-lipid IV(A) + 0.0320793 Bactoprenyl diphosphate + 0.0320793 Peptidoglycan polymer (n subunits) + 40 ATP + 40 H2O -> 0.00160004 apo-ACP + 39.9984 Phosphate + 0.00160004 Dimethylbenzimidazole + 0.00160004 Cobinamide + 0.0320793 Peptidoglycan polymer (n-1 subunits) + 40 ADP + 40 H+ + Biomass  (cytosol)

32. Teichoic acid (glucose substituted) export (rxn10195_c0), EC 3.6.3.40
   Prenol-45n teichoic acid-glucose substituted + Peptidoglycan polymer (n-1 subunits) <-> H+ + Undecaprenylphosphate + glycerol teichoic acid (n=45), linked, glucose substituted  (cytosol)
   Genes: CF_S4_assembly.RAST.CDS.368 or CF_S4_assembly.RAST.CDS.368_mRNA

33. Teichoic acid (unsubstituted) export (rxn10194_c0), EC 3.6.3.40
   Prenol-45n teichoic acid + Peptidoglycan polymer (n-1 subunits) <-> H+ + Undecaprenylphosphate + glycerol teichoic acid (n=45), linked, unsubstituted  (cytosol)
   Genes: CF_S4_assembly.RAST.CDS.368 or CF_S4_assembly.RAST.CDS.368_mRNA

34. Teichoic acid (D-alanine substituted) export (rxn10196_c0), EC 3.6.3.40
   Prenol-45n teichoic acid-alanine substituted + Peptidoglycan polymer (n-1 subunits) <-> H+ + Undecaprenylphosphate + glycerol teichoic acid (n=45), linked, D-ala substituted  (cytosol)
   Genes: CF_S4_assembly.RAST.CDS.368 or CF_S4_assembly.RAST.CDS.368_mRNA

35. Peptidoglycan subunit synthesis (rxn10199_c0)
   Undecaprenyl-diphospho-N-acetylmuramoyl--N-acetylglucosamine-L-ala-D-glu-meso-2-6-diaminopimeloyl-D-ala-D-ala + Peptidoglycan polymer (n-1 subunits) <-> Bactoprenyl diphosphate + Peptidoglycan polymer (n subunits)  (cytosol)
   Genes: CF_S4_assembly.RAST.CDS.2185 or CF_S4_assembly.RAST.CDS.2281

36. Lysophospholipase L1 (2-acylglycerophosphotidate, n-C14:1) (periplasm) (rxn08798_c0), EC 3.1.1.5
   H2O + 1-tetradec-7-enoyl-sn-glycerol 3-phosphate -> 2 H+ + Glycerol-3-phosphate + tetradecenoate  (cytosol)
   Genes: CF_S4_assembly.RAST.CDS.4000 or CF_S4_assembly.RAST.CDS.4000_mRNA

37. Phosphatidylglycerol synthase (n-C16:0) (rxn09111_c0), EC 2.7.8.5
   Glycerol-3-phosphate + CDP-1,2-dihexadecanoylglycerol <-> CMP + Phosphatidylglycerophosphate dihexadecanoyl  (cytosol)
   Genes: CF_S4_assembly.RAST.CDS.459 or CF_S4_assembly.RAST.CDS.459_mRNA

38. phosphatidylglycerol phosphate phosphatase (n-C16:0) (rxn09104_c0), EC 3.1.3.27
   H2O + Phosphatidylglycerophosphate dihexadecanoyl -> Phosphate + H+ + Phosphatidylglycerol dihexadecanoyl  (cytosol)
   Genes: (CF_S4_assembly.RAST.CDS.1116 or CF_S4_assembly.RAST.CDS.1116_mRNA) or (CF_S4_assembly.RAST.CDS.4220 or CF_S4_assembly.RAST.CDS.4220_mRNA)

39. apolipoprotein N-acyltransferase (phosphatidylglycerol, periplasm) (rxn08120_c0)
   applipoprotein + Phosphatidylglycerol dihexadecanoyl <-> H+ + Lipoprotein + 2-Acyl-sn-glycero-3-phosphoglycerol hexadecanoyl  (cytosol)
   Genes: CF_S4_assembly.RAST.CDS.1451

40. apolipoprotein N-acyltransferase (phosphatidylethanolamine, periplasm) (rxn08119_c0)
   applipoprotein + phosphatidylethanolamine dihexadecanoyl <-> H+ + Lipoprotein + 2-Acyl-sn-glycero-3-phosphoethanolamine (n-C16:0)  (cytosol)
   Genes: CF_S4_assembly.RAST.CDS.1451

41. 2-acyl-glycerophospho-ethanolamine acyltransferase (n-C16:0) (rxn07949_c0), EC 2.3.1.40
   ATP + Palmitate + 2-Acyl-sn-glycero-3-phosphoethanolamine (n-C16:0) -> PPi + AMP + H+ + phosphatidylethanolamine dihexadecanoyl  (cytosol)
   Genes: CF_S4_assembly.RAST.CDS.3248 or CF_S4_assembly.RAST.CDS.3248

42. 2-acyl-glycerophospho-glycerol acyltransferase (n-C16:0) (rxn07963_c0), EC 2.3.1.40
   ATP + Palmitate + 2-Acyl-sn-glycero-3-phosphoglycerol hexadecanoyl -> PPi + AMP + H+ + Phosphatidylglycerol dihexadecanoyl  (cytosol)
   Genes: CF_S4_assembly.RAST.CDS.3248 or CF_S4_assembly.RAST.CDS.3248

43. Lysophospholipase L2 (2-acylglycerophosphoglycerol, n-C16:0) (rxn08848_c0), EC 3.1.1.5
   H2O + 2-Acyl-sn-glycero-3-phosphoglycerol hexadecanoyl <-> H+ + Palmitate + Glycerophosphoglycerol  (cytosol)
   Genes: CF_S4_assembly.RAST.CDS.4000 or CF_S4_assembly.RAST.CDS.4000_mRNA

44. Lysophospholipase L2 (2-acylglycerophosphotidate, n-C16:0) (rxn08820_c0), EC 3.1.1.5
   H2O + 2-hexadecanoyl-sn-glycerol 3-phosphate <-> 2 H+ + Glycerol-3-phosphate + Palmitate  (cytosol)
   Genes: CF_S4_assembly.RAST.CDS.4000 or CF_S4_assembly.RAST.CDS.4000_mRNA

45. Phosphatidylglycerol synthase (n-C18:1) (rxn09114_c0), EC 2.7.8.5
   Glycerol-3-phosphate + CDP-1,2-dioctadec-11-enoylglycerol <-> CMP + Phosphatidylglycerophosphate dioctadec-11-enoyl  (cytosol)
   Genes: CF_S4_assembly.RAST.CDS.459 or CF_S4_assembly.RAST.CDS.459_mRNA

46. phosphatidylglycerol phosphate phosphatase (n-C18:1) (rxn09107_c0), EC 3.1.3.27
   H2O + Phosphatidylglycerophosphate dioctadec-11-enoyl -> Phosphate + H+ + Phosphatidylglycerol dioctadec-11-enoyl  (cytosol)
   Genes: (CF_S4_assembly.RAST.CDS.1116 or CF_S4_assembly.RAST.CDS.1116_mRNA) or (CF_S4_assembly.RAST.CDS.4220 or CF_S4_assembly.RAST.CDS.4220_mRNA)

47. Lysophospholipase L2 (2-acylglycerophosphotidate, n-C18:0) (rxn08822_c0), EC 3.1.1.5
   H2O + 2-octadecanoyl-sn-glycerol 3-phosphate <-> 2 H+ + Glycerol-3-phosphate + ocdca  (cytosol)
   Genes: CF_S4_assembly.RAST.CDS.4000 or CF_S4_assembly.RAST.CDS.4000_mRNA

48. isopentadecanoyl-glycerol-3-phosphate O-acyltransferase (rxn10208_c0), EC 2.3.1.15
   Glycerol-3-phosphate + fa3coa -> CoA + 1-isopentadecanoyl-sn-glycerol 3-phosphate  (cytosol)
   Genes: CF_S4_assembly.RAST.CDS.3656 or CF_S4_assembly.RAST.CDS.3656_mRNA

49. Lysophospholipase L1 (2-acylglycerophosphotidate, n-C18:0) (periplasm) (rxn08801_c0), EC 3.1.1.5
   H2O + 1-octadecanoyl-sn-glycerol 3-phosphate <-> H+ + Glycerol-3-phosphate + ocdca  (cytosol)
   Genes: CF_S4_assembly.RAST.CDS.4000 or CF_S4_assembly.RAST.CDS.4000_mRNA

50. isohexadecanoyl-CDPdiacylglycerol:sn-glycerol-3-phosphate 3-phosphatidyltransferase (rxn10264_c0), EC 2.7.8.5
   Glycerol-3-phosphate + CDP-1,2-diisohexadecanoylglycerol <-> CMP + Diisohexadecanoylphosphatidylglycerophosphate  (cytosol)
   Genes: CF_S4_assembly.RAST.CDS.459 or CF_S4_assembly.RAST.CDS.459_mRNA

51. isohexadecanoyl-Phosphatidylglycerophosphate phosphohydrolase (rxn10270_c0), EC 3.1.3.27
   H2O + Diisohexadecanoylphosphatidylglycerophosphate -> Phosphate + H+ + Diisohexadecanoylphosphatidylglycerol  (cytosol)
   Genes: (CF_S4_assembly.RAST.CDS.1116 or CF_S4_assembly.RAST.CDS.1116_mRNA) or (CF_S4_assembly.RAST.CDS.4220 or CF_S4_assembly.RAST.CDS.4220_mRNA)

52. Lysophospholipase L2 (2-acylglycerophosphotidate, n-C16:1) (rxn08821_c0), EC 3.1.1.5
   H2O + 2-hexadec-9-enoyl-sn-glycerol 3-phosphate <-> 2 H+ + Glycerol-3-phosphate + hexadecenoate  (cytosol)
   Genes: CF_S4_assembly.RAST.CDS.4000 or CF_S4_assembly.RAST.CDS.4000_mRNA

53. glycerol-3-phosphate dehydrogenase (menaquinone-8) (rxn08557_c0), EC 1.1.99.5
   Glycerol-3-phosphate + Menaquinone 8 -> Glycerone-phosphate + Menaquinol 8  (cytosol)
   Genes: (CF_S4_assembly.RAST.CDS.2161 or CF_S4_assembly.RAST.CDS.2161_mRNA) or ((CF_S4_assembly.RAST.CDS.135 or CF_S4_assembly.RAST.CDS.135_mRNA) and (CF_S4_assembly.RAST.CDS.134 or CF_S4_assembly.RAST.CDS.134_mRNA))

54. fumarate reductase (rxn08527_c0), EC 1.3.99.1
   Fumarate + Menaquinol 8 <-> Succinate + Menaquinone 8  (cytosol)
   Genes: ((CF_S4_assembly.RAST.CDS.4334 or CF_S4_assembly.RAST.CDS.4334_mRNA) and (CF_S4_assembly.RAST.CDS.4333 or CF_S4_assembly.RAST.CDS.4333_mRNA) and (CF_S4_assembly.RAST.CDS.4335 or CF_S4_assembly.RAST.CDS.4335_mRNA) and (CF_S4_assembly.RAST.CDS.4332 or CF_S4_assembly.RAST.CDS.4332_mRNA)) or ((CF_S4_assembly.RAST.CDS.3677 or CF_S4_assembly.RAST.CDS.3677_mRNA) and (CF_S4_assembly.RAST.CDS.3675 or CF_S4_assembly.RAST.CDS.3675_mRNA) and (CF_S4_assembly.RAST.CDS.3678 or CF_S4_assembly.RAST.CDS.3678_mRNA))

55. protoporphyrinogen oxidase (anaerobic) (rxn09180_c0), EC 1.3.3.4
   3 Fumarate + ProtoporphyrinogenIX <-> 3 Succinate + Protoporphyrin  (cytosol)
   Genes: (CF_S4_assembly.RAST.CDS.4024 or CF_S4_assembly.RAST.CDS.4024_mRNA) or CF_S4_assembly.RAST.CDS.4024

56. fumarate reductase (rxn08528_c0), EC 1.3.99.1
   Fumarate + 2-Demethylmenaquinol 8 <-> Succinate + 2-Demethylmenaquinone 8  (cytosol)
   Genes: ((CF_S4_assembly.RAST.CDS.4334 or CF_S4_assembly.RAST.CDS.4334_mRNA) and (CF_S4_assembly.RAST.CDS.4333 or CF_S4_assembly.RAST.CDS.4333_mRNA) and (CF_S4_assembly.RAST.CDS.4335 or CF_S4_assembly.RAST.CDS.4335_mRNA) and (CF_S4_assembly.RAST.CDS.4332 or CF_S4_assembly.RAST.CDS.4332_mRNA)) or ((CF_S4_assembly.RAST.CDS.3677 or CF_S4_assembly.RAST.CDS.3677_mRNA) and (CF_S4_assembly.RAST.CDS.3675 or CF_S4_assembly.RAST.CDS.3675_mRNA) and (CF_S4_assembly.RAST.CDS.3678 or CF_S4_assembly.RAST.CDS.3678_mRNA))

57. O-Succinyl-L-homoserine succinate-lyase (adding cysteine) (rxn01816_c0), EC 2.5.1.48
   Succinate + H+ + Cystathionine <-> L-Cysteine + O-Succinyl-L-homoserine  (cytosol)
   Genes: CF_S4_assembly.RAST.CDS.3191 or CF_S4_assembly.RAST.CDS.3191_mRNA

58. Gly-Cys aminopeptidase (rxn12844_c0), EC 3.4.11.2
   H2O + Gly-Cys <-> Glycine + L-Cysteine  (cytosol)
   Genes: (CF_S4_assembly.RAST.CDS.2264 or CF_S4_assembly.RAST.CDS.2264_mRNA or CF_S4_assembly.RAST.CDS.830 or CF_S4_assembly.RAST.CDS.830_mRNA) or (CF_S4_assembly.RAST.CDS.3555 or CF_S4_assembly.RAST.CDS.3555_mRNA or CF_S4_assembly.RAST.CDS.3923 or CF_S4_assembly.RAST.CDS.3923_mRNA) or (CF_S4_assembly.RAST.CDS.1409 or CF_S4_assembly.RAST.CDS.1409_mRNA) or (CF_S4_assembly.RAST.CDS.1669 or CF_S4_assembly.RAST.CDS.1669_mRNA) or CF_S4_assembly.RAST.CDS.1803 or (CF_S4_assembly.RAST.CDS.4055 or CF_S4_assembly.RAST.CDS.4055_mRNA) or CF_S4_assembly.RAST.CDS.1803

59. aminopeptidase (rxn12637_c0), EC 3.4.13.18
   H2O + gly-asp-L <-> Glycine + L-Aspartate  (cytosol)
   Genes: (CF_S4_assembly.RAST.CDS.2264 or CF_S4_assembly.RAST.CDS.2264_mRNA or CF_S4_assembly.RAST.CDS.830 or CF_S4_assembly.RAST.CDS.830_mRNA) or (CF_S4_assembly.RAST.CDS.3555 or CF_S4_assembly.RAST.CDS.3555_mRNA or CF_S4_assembly.RAST.CDS.3923 or CF_S4_assembly.RAST.CDS.3923_mRNA) or (CF_S4_assembly.RAST.CDS.1409 or CF_S4_assembly.RAST.CDS.1409_mRNA) or (CF_S4_assembly.RAST.CDS.1669 or CF_S4_assembly.RAST.CDS.1669_mRNA) or CF_S4_assembly.RAST.CDS.1803 or (CF_S4_assembly.RAST.CDS.4055 or CF_S4_assembly.RAST.CDS.4055_mRNA) or CF_S4_assembly.RAST.CDS.1803

60. Gly-Phe aminopeptidase (rxn12846_c0), EC 3.4.11.2
   H2O + Gly-Phe <-> Glycine + L-Phenylalanine  (cytosol)
   Genes: (CF_S4_assembly.RAST.CDS.2264 or CF_S4_assembly.RAST.CDS.2264_mRNA or CF_S4_assembly.RAST.CDS.830 or CF_S4_assembly.RAST.CDS.830_mRNA) or (CF_S4_assembly.RAST.CDS.3555 or CF_S4_assembly.RAST.CDS.3555_mRNA or CF_S4_assembly.RAST.CDS.3923 or CF_S4_assembly.RAST.CDS.3923_mRNA) or (CF_S4_assembly.RAST.CDS.1409 or CF_S4_assembly.RAST.CDS.1409_mRNA) or (CF_S4_assembly.RAST.CDS.1669 or CF_S4_assembly.RAST.CDS.1669_mRNA) or CF_S4_assembly.RAST.CDS.1803 or (CF_S4_assembly.RAST.CDS.4055 or CF_S4_assembly.RAST.CDS.4055_mRNA) or CF_S4_assembly.RAST.CDS.1803

61. aminopeptidase (rxn12641_c0), EC 3.4.13.18
   H2O + L-alanylglycine <-> Glycine + L-Alanine  (cytosol)
   Genes: (CF_S4_assembly.RAST.CDS.2264 or CF_S4_assembly.RAST.CDS.2264_mRNA or CF_S4_assembly.RAST.CDS.830 or CF_S4_assembly.RAST.CDS.830_mRNA) or (CF_S4_assembly.RAST.CDS.3555 or CF_S4_assembly.RAST.CDS.3555_mRNA or CF_S4_assembly.RAST.CDS.3923 or CF_S4_assembly.RAST.CDS.3923_mRNA) or (CF_S4_assembly.RAST.CDS.1409 or CF_S4_assembly.RAST.CDS.1409_mRNA) or (CF_S4_assembly.RAST.CDS.1669 or CF_S4_assembly.RAST.CDS.1669_mRNA) or CF_S4_assembly.RAST.CDS.1803 or (CF_S4_assembly.RAST.CDS.4055 or CF_S4_assembly.RAST.CDS.4055_mRNA) or CF_S4_assembly.RAST.CDS.1803

62. Gly-Try aminopeptidase (rxn12847_c0), EC 3.4.11.2
   H2O + Gly-Tyr <-> Glycine + L-Tyrosine  (cytosol)
   Genes: (CF_S4_assembly.RAST.CDS.2264 or CF_S4_assembly.RAST.CDS.2264_mRNA or CF_S4_assembly.RAST.CDS.830 or CF_S4_assembly.RAST.CDS.830_mRNA) or (CF_S4_assembly.RAST.CDS.3555 or CF_S4_assembly.RAST.CDS.3555_mRNA or CF_S4_assembly.RAST.CDS.3923 or CF_S4_assembly.RAST.CDS.3923_mRNA) or (CF_S4_assembly.RAST.CDS.1409 or CF_S4_assembly.RAST.CDS.1409_mRNA) or (CF_S4_assembly.RAST.CDS.1669 or CF_S4_assembly.RAST.CDS.1669_mRNA) or CF_S4_assembly.RAST.CDS.1803 or (CF_S4_assembly.RAST.CDS.4055 or CF_S4_assembly.RAST.CDS.4055_mRNA) or CF_S4_assembly.RAST.CDS.1803

63. aminopeptidase (rxn12646_c0), EC 3.4.13.18
   H2O + Gly-Gln <-> Glycine + L-Glutamine  (cytosol)
   Genes: (CF_S4_assembly.RAST.CDS.2264 or CF_S4_assembly.RAST.CDS.2264_mRNA or CF_S4_assembly.RAST.CDS.830 or CF_S4_assembly.RAST.CDS.830_mRNA) or (CF_S4_assembly.RAST.CDS.3555 or CF_S4_assembly.RAST.CDS.3555_mRNA or CF_S4_assembly.RAST.CDS.3923 or CF_S4_assembly.RAST.CDS.3923_mRNA) or (CF_S4_assembly.RAST.CDS.1409 or CF_S4_assembly.RAST.CDS.1409_mRNA) or (CF_S4_assembly.RAST.CDS.1669 or CF_S4_assembly.RAST.CDS.1669_mRNA) or CF_S4_assembly.RAST.CDS.1803 or (CF_S4_assembly.RAST.CDS.4055 or CF_S4_assembly.RAST.CDS.4055_mRNA) or CF_S4_assembly.RAST.CDS.1803

64. methionyl aminopeptidase (rxn12634_c0)
   H2O + gly-glu-L <-> L-Glutamate + Glycine  (cytosol)
   Genes: (CF_S4_assembly.RAST.CDS.2264 or CF_S4_assembly.RAST.CDS.2264_mRNA or CF_S4_assembly.RAST.CDS.830 or CF_S4_assembly.RAST.CDS.830_mRNA) or (CF_S4_assembly.RAST.CDS.3555 or CF_S4_assembly.RAST.CDS.3555_mRNA or CF_S4_assembly.RAST.CDS.3923 or CF_S4_assembly.RAST.CDS.3923_mRNA) or (CF_S4_assembly.RAST.CDS.1409 or CF_S4_assembly.RAST.CDS.1409_mRNA) or (CF_S4_assembly.RAST.CDS.1669 or CF_S4_assembly.RAST.CDS.1669_mRNA) or CF_S4_assembly.RAST.CDS.1803 or (CF_S4_assembly.RAST.CDS.4055 or CF_S4_assembly.RAST.CDS.4055_mRNA) or CF_S4_assembly.RAST.CDS.1803

65. 10-Formyltetrahydrofolate:L-glutamate ligase (ADP-forming) (rxn01210_c0), EC 6.3.2.12, 6.3.2.17
   ATP + L-Glutamate + 10-Formyltetrahydrofolate -> ADP + Phosphate + H+ + 10-Formyl-THF-L-glutamate  (cytosol)
   Genes: CF_S4_assembly.RAST.CDS.58 and CF_S4_assembly.RAST.CDS.58

66. Protein synthesis (B. subtilis) (rxn05296_c0)
   0.388589 L-Glutamate + 27.685 H2O + 35.595 ATP + 0.904338 Glycine + 0.759012 L-Alanine + 0.506271 L-Lysine + 0.356206 L-Aspartate + 0.437557 L-Arginine + 0.388589 L-Glutamine + 0.318295 L-Serine + 0.226677 L-Methionine + 0.0837204 L-Tryptophan + 0.274066 L-Phenylalanine + 0.21404 L-Tyrosine + 0.135058 L-Cysteine + 0.665814 L-Leucine + 0.140587 L-Histidine + 0.326983 L-Proline + 0.356206 L-Asparagine + 0.624744 L-Valine + 0.374372 L-Threonine + 0.428869 L-Isoleucine -> Protein + 35.595 ADP + 35.595 Phosphate + 35.595 H+  (cytosol)
   Genes: (CF_S4_assembly.RAST.CDS.4533 or CF_S4_assembly.RAST.CDS.4533_mRNA) and (CF_S4_assembly.RAST.CDS.680 or CF_S4_assembly.RAST.CDS.680_mRNA) and (CF_S4_assembly.RAST.CDS.4532 or CF_S4_assembly.RAST.CDS.4532_mRNA) and (CF_S4_assembly.RAST.CDS.3028 or CF_S4_assembly.RAST.CDS.3028_mRNA) and (CF_S4_assembly.RAST.CDS.2971 or CF_S4_assembly.RAST.CDS.2971_mRNA) and (CF_S4_assembly.RAST.CDS.4596 or CF_S4_assembly.RAST.CDS.4596_mRNA) and (CF_S4_assembly.RAST.CDS.1173 or CF_S4_assembly.RAST.CDS.4575) and (CF_S4_assembly.RAST.CDS.3007 or CF_S4_assembly.RAST.CDS.3007_mRNA) and (CF_S4_assembly.RAST.CDS.3815 or CF_S4_assembly.RAST.CDS.3815_mRNA) and (CF_S4_assembly.RAST.CDS.4064 or CF_S4_assembly.RAST.CDS.4064_mRNA) and (CF_S4_assembly.RAST.CDS.676 or CF_S4_assembly.RAST.CDS.676_mRNA) and (CF_S4_assembly.RAST.CDS.4588 or CF_S4_assembly.RAST.CDS.4588_mRNA) and (CF_S4_assembly.RAST.CDS.1 or CF_S4_assembly.RAST.CDS.1_mRNA) and (CF_S4_assembly.RAST.CDS.4593 or CF_S4_assembly.RAST.CDS.4593_mRNA) and (CF_S4_assembly.RAST.CDS.4534 or CF_S4_assembly.RAST.CDS.4534_mRNA) and CF_S4_assembly.RAST.CDS.1478 and (CF_S4_assembly.RAST.CDS.2227 or CF_S4_assembly.RAST.CDS.2227_mRNA) and (CF_S4_assembly.RAST.CDS.1172 or CF_S4_assembly.RAST.CDS.3189) and (CF_S4_assembly.RAST.CDS.2197 or CF_S4_assembly.RAST.CDS.2197_mRNA or CF_S4_assembly.RAST.CDS.4218 or CF_S4_assembly.RAST.CDS.4218_mRNA) and (CF_S4_assembly.RAST.CDS.2972 or CF_S4_assembly.RAST.CDS.2972_mRNA) and (CF_S4_assembly.RAST.CDS.2023 or CF_S4_assembly.RAST.CDS.2023_mRNA) and (CF_S4_assembly.RAST.CDS.678 or CF_S4_assembly.RAST.CDS.678_mRNA) and (CF_S4_assembly.RAST.CDS.4579 or CF_S4_assembly.RAST.CDS.4579_mRNA) and (CF_S4_assembly.RAST.CDS.681 or CF_S4_assembly.RAST.CDS.681_mRNA) and (CF_S4_assembly.RAST.CDS.4639 or CF_S4_assembly.RAST.CDS.4639_mRNA) and (CF_S4_assembly.RAST.CDS.4594 or CF_S4_assembly.RAST.CDS.4594_mRNA) and (CF_S4_assembly.RAST.CDS.4582 or CF_S4_assembly.RAST.CDS.4582_mRNA) and (CF_S4_assembly.RAST.CDS.3553 or CF_S4_assembly.RAST.CDS.3553_mRNA) and (CF_S4_assembly.RAST.CDS.4574 or CF_S4_assembly.RAST.CDS.4574_mRNA) and (CF_S4_assembly.RAST.CDS.1256 or CF_S4_assembly.RAST.CDS.1256_mRNA) and (CF_S4_assembly.RAST.CDS.2226 or CF_S4_assembly.RAST.CDS.2226_mRNA) and (CF_S4_assembly.RAST.CDS.4586 or CF_S4_assembly.RAST.CDS.4586_mRNA) and (CF_S4_assembly.RAST.CDS.771 or CF_S4_assembly.RAST.CDS.771_mRNA) and (CF_S4_assembly.RAST.CDS.4592 or CF_S4_assembly.RAST.CDS.4592_mRNA) and (CF_S4_assembly.RAST.CDS.4573 or CF_S4_assembly.RAST.CDS.4573_mRNA) and (CF_S4_assembly.RAST.CDS.4578 or CF_S4_assembly.RAST.CDS.4578_mRNA) and (CF_S4_assembly.RAST.CDS.4595 or CF_S4_assembly.RAST.CDS.4595_mRNA) and (CF_S4_assembly.RAST.CDS.679 or CF_S4_assembly.RAST.CDS.679_mRNA) and (CF_S4_assembly.RAST.CDS.1671 or CF_S4_assembly.RAST.CDS.1671_mRNA) and (CF_S4_assembly.RAST.CDS.4577 or CF_S4_assembly.RAST.CDS.4577_mRNA) and (CF_S4_assembly.RAST.CDS.2704 or CF_S4_assembly.RAST.CDS.2704_mRNA) and (CF_S4_assembly.RAST.CDS.4587 or CF_S4_assembly.RAST.CDS.4587_mRNA) and (CF_S4_assembly.RAST.CDS.2542 or CF_S4_assembly.RAST.CDS.2542_mRNA) and (CF_S4_assembly.RAST.CDS.4531 or CF_S4_assembly.RAST.CDS.4531_mRNA) and (CF_S4_assembly.RAST.CDS.4585 or CF_S4_assembly.RAST.CDS.4585_mRNA) and CF_S4_assembly.RAST.CDS.1957 and (CF_S4_assembly.RAST.CDS.3485 or CF_S4_assembly.RAST.CDS.3485_mRNA) and (CF_S4_assembly.RAST.CDS.2405 or CF_S4_assembly.RAST.CDS.2405_mRNA) and (CF_S4_assembly.RAST.CDS.162 or CF_S4_assembly.RAST.CDS.162_mRNA) and (CF_S4_assembly.RAST.CDS.4584 or CF_S4_assembly.RAST.CDS.4584_mRNA) and (CF_S4_assembly.RAST.CDS.4570 or CF_S4_assembly.RAST.CDS.4570_mRNA) and (CF_S4_assembly.RAST.CDS.3006 or CF_S4_assembly.RAST.CDS.3006_mRNA) and (CF_S4_assembly.RAST.CDS.226 or CF_S4_assembly.RAST.CDS.226_mRNA) and (CF_S4_assembly.RAST.CDS.1445 or CF_S4_assembly.RAST.CDS.1445_mRNA) and (CF_S4_assembly.RAST.CDS.4563 or CF_S4_assembly.RAST.CDS.4563_mRNA) and (CF_S4_assembly.RAST.CDS.2407 or CF_S4_assembly.RAST.CDS.2407_mRNA) and (CF_S4_assembly.RAST.CDS.1705 or CF_S4_assembly.RAST.CDS.1705_mRNA) and (CF_S4_assembly.RAST.CDS.505 or CF_S4_assembly.RAST.CDS.505_mRNA) and CF_S4_assembly.RAST.CDS.1958 and (CF_S4_assembly.RAST.CDS.4400 or CF_S4_assembly.RAST.CDS.4400_mRNA) and CF_S4_assembly.RAST.CDS.4572 and (CF_S4_assembly.RAST.CDS.4580 or CF_S4_assembly.RAST.CDS.4580_mRNA) and (CF_S4_assembly.RAST.CDS.514 or CF_S4_assembly.RAST.CDS.514_mRNA) and (CF_S4_assembly.RAST.CDS.2244 or CF_S4_assembly.RAST.CDS.2244_mRNA) and (CF_S4_assembly.RAST.CDS.2024 or CF_S4_assembly.RAST.CDS.2024_mRNA) and CF_S4_assembly.RAST.CDS.3484 and (CF_S4_assembly.RAST.CDS.4581 or CF_S4_assembly.RAST.CDS.4581_mRNA) and (CF_S4_assembly.RAST.CDS.3482 or CF_S4_assembly.RAST.CDS.3482_mRNA) and (CF_S4_assembly.RAST.CDS.4591 or CF_S4_assembly.RAST.CDS.4591_mRNA) and (CF_S4_assembly.RAST.CDS.4642 or CF_S4_assembly.RAST.CDS.4642_mRNA) and CF_S4_assembly.RAST.CDS.4583 and (CF_S4_assembly.RAST.CDS.2263 or CF_S4_assembly.RAST.CDS.2263_mRNA) and (CF_S4_assembly.RAST.CDS.4590 or CF_S4_assembly.RAST.CDS.4590_mRNA) and (CF_S4_assembly.RAST.CDS.4597 or CF_S4_assembly.RAST.CDS.4597_mRNA) and (CF_S4_assembly.RAST.CDS.4589 or CF_S4_assembly.RAST.CDS.4589_mRNA)

67. methionyl aminopeptidase (rxn12640_c0)
   H2O + ala-L-glu-L <-> L-Glutamate + L-Alanine  (cytosol)
   Genes: (CF_S4_assembly.RAST.CDS.2264 or CF_S4_assembly.RAST.CDS.2264_mRNA or CF_S4_assembly.RAST.CDS.830 or CF_S4_assembly.RAST.CDS.830_mRNA) or (CF_S4_assembly.RAST.CDS.3555 or CF_S4_assembly.RAST.CDS.3555_mRNA or CF_S4_assembly.RAST.CDS.3923 or CF_S4_assembly.RAST.CDS.3923_mRNA) or (CF_S4_assembly.RAST.CDS.1409 or CF_S4_assembly.RAST.CDS.1409_mRNA) or (CF_S4_assembly.RAST.CDS.1669 or CF_S4_assembly.RAST.CDS.1669_mRNA) or CF_S4_assembly.RAST.CDS.1803 or (CF_S4_assembly.RAST.CDS.4055 or CF_S4_assembly.RAST.CDS.4055_mRNA) or CF_S4_assembly.RAST.CDS.1803

68. gamma glutamyltranspeptidase family protein (rxn02792_c0), EC 2.3.2.2
   L-Glutamate + H+ + L-3-Cyanoalanine -> H2O + CO2 + gamma-Glutamyl-3-aminopropiononitrile  (cytosol)
   Genes: CF_S4_assembly.RAST.CDS.2146 or CF_S4_assembly.RAST.CDS.4143

69. methionyl aminopeptidase (rxn12644_c0)
   H2O + ala-L-Thr-L <-> L-Alanine + L-Threonine  (cytosol)
   Genes: (CF_S4_assembly.RAST.CDS.2264 or CF_S4_assembly.RAST.CDS.2264_mRNA or CF_S4_assembly.RAST.CDS.830 or CF_S4_assembly.RAST.CDS.830_mRNA) or (CF_S4_assembly.RAST.CDS.3555 or CF_S4_assembly.RAST.CDS.3555_mRNA or CF_S4_assembly.RAST.CDS.3923 or CF_S4_assembly.RAST.CDS.3923_mRNA) or (CF_S4_assembly.RAST.CDS.1409 or CF_S4_assembly.RAST.CDS.1409_mRNA) or (CF_S4_assembly.RAST.CDS.1669 or CF_S4_assembly.RAST.CDS.1669_mRNA) or CF_S4_assembly.RAST.CDS.1803 or (CF_S4_assembly.RAST.CDS.4055 or CF_S4_assembly.RAST.CDS.4055_mRNA) or CF_S4_assembly.RAST.CDS.1803

70. aminopeptidase (rxn12639_c0), EC 3.4.13.18
   H2O + Ala-Gln <-> L-Alanine + L-Glutamine  (cytosol)
   Genes: (CF_S4_assembly.RAST.CDS.3555 or CF_S4_assembly.RAST.CDS.3555_mRNA or CF_S4_assembly.RAST.CDS.3923 or CF_S4_assembly.RAST.CDS.3923_mRNA) or (CF_S4_assembly.RAST.CDS.1409 or CF_S4_assembly.RAST.CDS.1409_mRNA) or (CF_S4_assembly.RAST.CDS.1669 or CF_S4_assembly.RAST.CDS.1669_mRNA) or (CF_S4_assembly.RAST.CDS.4055 or CF_S4_assembly.RAST.CDS.4055_mRNA)

71. aminopeptidase (rxn12633_c0), EC 3.4.13.18
   H2O + ala-L-asp-L <-> L-Alanine + L-Aspartate  (cytosol)
   Genes: (CF_S4_assembly.RAST.CDS.2264 or CF_S4_assembly.RAST.CDS.2264_mRNA or CF_S4_assembly.RAST.CDS.830 or CF_S4_assembly.RAST.CDS.830_mRNA) or (CF_S4_assembly.RAST.CDS.3555 or CF_S4_assembly.RAST.CDS.3555_mRNA or CF_S4_assembly.RAST.CDS.3923 or CF_S4_assembly.RAST.CDS.3923_mRNA) or (CF_S4_assembly.RAST.CDS.1409 or CF_S4_assembly.RAST.CDS.1409_mRNA) or (CF_S4_assembly.RAST.CDS.1669 or CF_S4_assembly.RAST.CDS.1669_mRNA) or CF_S4_assembly.RAST.CDS.1803 or (CF_S4_assembly.RAST.CDS.4055 or CF_S4_assembly.RAST.CDS.4055_mRNA) or CF_S4_assembly.RAST.CDS.1803